GCA_014131695.1 (dienerlab/2026_strain_course): poly(ribitol phosphate) wall teichoic acid biosynthesis I (B. subtilis)
Organism: an organism or community that the file does not name
4 reactions and 6 genes.

1. ATP phosphohydrolase (protein-secreting), EC 7.1.2.2
   H2O + ATP => Phosphate + H+ + ADP  (cytosol)
   Genes: CP036346_1_124 or CP036346_1_2449 or CP036346_1_1188 or CP036346_1_1815 or CP036346_1_2146

2. Teichoic acid (unsubstituted) export, EC 7.5.2.4
   Prenol-45n teichoic acid + Peptidoglycan polymer (n-1 subunits) <=> H+ + Undecaprenylphosphate + glycerol teichoic acid (n=45), linked, unsubstituted  (cytosol)
   Genes: CP036346_1_1330

3. Teichoic acid (glucose substituted) export, EC 7.5.2.4
   Peptidoglycan polymer (n-1 subunits) + Prenol-45n teichoic acid-glucose substituted <=> H+ + Undecaprenylphosphate + glycerol teichoic acid (n=45), linked, glucose substituted  (cytosol)
   Genes: CP036346_1_1330

4. Teichoic acid (D-alanine substituted) export, EC 7.5.2.4
   Peptidoglycan polymer (n-1 subunits) + Prenol-45n teichoic acid-alanine substituted <=> H+ + Undecaprenylphosphate + glycerol teichoic acid (n=45), linked, D-ala substituted  (cytosol)
   Genes: CP036346_1_1330

Genes: CP036346_1_124, CP036346_1_2449, CP036346_1_1188, CP036346_1_1815, CP036346_1_2146, CP036346_1_1330